Path2Models BMID000000142604: Tryptophan metabolism
Organism: Halobacillus halophilus (strain ATCC 35676 / DSM 2266 / JCM 20832 / NBRC 102448/ NCIMB 2269)
17 reactions and 18 genes.
The model assigns no subsystems; reactions are grouped by the KEGG pathway of their KEGG reaction, so a group may be only a fragment of its pathway. Arrows are two-way because the pipeline did not curate directions.

reaction | equation | compartment | EC | gene rule | PMID
(S)-3-Hydroxybutanoyl-CoA hydro-lyase | H2O + crotonoyl-CoA(4-) ⇌ (S)-3-hydroxybutanoyl-CoA(4-) | intracellular | 4.2.1.-, 4.2.1.116, 4.2.1.17, 4.2.1.55 | HBHAL_3718 | -
(S)-3-Hydroxybutanoyl-CoA:NAD+ oxidoreductase | H(+) + NADH(2-) + acetoacetyl-CoA(4-) ⇌ (S)-3-hydroxybutanoyl-CoA(4-) + NAD(+) | intracellular | 1.1.1.157, 1.1.1.211, 1.1.1.35 | HBHAL_3945 or HBHAL_1801 or HBHAL_4278 or HBHAL_4641 | -
2-oxoadipate dehydrogenase complex | CoA + 2-oxoadipate(2-) + NAD(+) ⇌ NADH(2-) + CO(2) + glutaryl-CoA(5-) | intracellular | 1.2.1.52, 1.2.4.2, 1.8.1.4, 2.3.1.61 | HBHAL_2096 | -
Indole-3-acetaldehyde:NAD+ oxidoreductase | H2O + indole-3-acetaldehyde + NAD(+) ⇌ 2 H(+) + NADH(2-) + indole-3-acetate | intracellular | 1.2.1.3 | HBHAL_1905 | -
Indole-3-acetamide amidohydrolase | H2O + indole-3-acetamide ⇌ NH4(+) + indole-3-acetate | intracellular | 3.5.1.4 | HBHAL_4870 | -
5-Hydroxyindoleacetaldehyde:NAD+ oxidoreductase | 2 H(+) + NADH(2-) + (5-hydroxyindol-3-yl)acetate ⇌ (5-hydroxyindol-3-yl)acetaldehyde + H2O + NAD(+) | intracellular | 1.2.1.3 | HBHAL_1905 | -
5-hydroxyindoleacetaldehyde:oxygen oxidoreductase | H(+) + (5-hydroxyindol-3-yl)acetate + hydrogen peroxide ⇌ (5-hydroxyindol-3-yl)acetaldehyde + H2O + dioxygen | intracellular | 1.2.3.1 | HBHAL_1905 | -
R02670 | 2 H(+) + 2 hydrogen peroxide + 2 superoxide + Cinnavalininate ⇌ 2 3-hydroxyanthranilate + 4 dioxygen | intracellular | 1.11.1.21, 1.11.1.6 | HBHAL_4981 or HBHAL_1670 | -
3-Hydroxy-L-kynurenine hydrolase | H2O + 3-hydroxy-L-kynurenine zwitterion ⇌ H(+) + L-alanine zwitterion + 3-hydroxyanthranilate | intracellular | 3.7.1.3 | HBHAL_4763 | -
Formylkynurenine hydrolase | H(+) + N-formylanthranilate + L-alanine zwitterion ⇌ N-formyl-L-kynurenine zwitterion + H2O | intracellular | 3.7.1.3 | HBHAL_4763 | -
N-Formyl-L-kynurenine amidohydrolase | H(+) + L-kynurenine zwitterion + formate ⇌ N-formyl-L-kynurenine zwitterion + H2O | intracellular | 3.5.1.9 | HBHAL_4764 | -
L-tryptophan:oxygen 2,3-oxidoreductase (decyclizing) | dioxygen + L-tryptophan zwitterion ⇌ N-formyl-L-kynurenine zwitterion | intracellular | 1.13.11.11, 1.13.11.52 | HBHAL_4804 | -
L-Kynurenine hydrolase | H2O + L-kynurenine zwitterion ⇌ H(+) + anthranilate + L-alanine zwitterion | intracellular | 3.7.1.3 | HBHAL_4763 | -
N-Formylanthranilate amidohydrolase | H2O + N-formylanthranilate ⇌ H(+) + anthranilate + formate | intracellular | 3.5.1.9 | HBHAL_4764 | -
Aryl-formylamine amidohydrolase | H2O + 5-hydroxy-N-formylkynurenine ⇌ H(+) + 5-hydroxy-L-kynurenine + formate | intracellular | 3.5.1.9 | HBHAL_4764 | -
substrate,reduced-flaboprotein:oxygen oxidoreductase (RH-hydroxylating or -epoxidizing) | H2O + an oxidized flavoprotein + 6-hydroxymelatonin ⇌ melatonin + a reduced flavoprotein + dioxygen | intracellular | 1.14.14.1 | HBHAL_1310 | -
Acetyl-CoA:acetyl-CoA C-acetyltransferase | CoA + acetoacetyl-CoA(4-) ⇌ 2 acetyl-CoA(4-) | intracellular | 2.3.1.16, 2.3.1.9 | HBHAL_1530 or HBHAL_1543 or HBHAL_2033 or HBHAL_4642 | -